Chloroalkane and chloroalkene degradation in Pelodictyon phaeoclathratiforme (strain DSM 5477 / BU-1)
Subsystem of Path2Models BMID000000141368, a genome-scale metabolic model of Pelodictyon phaeoclathratiforme (strain DSM 5477 / BU-1). It holds 1 reaction and 3 genes.
The model assigns no subsystems; reactions are grouped by the KEGG pathway of their KEGG reaction, so a group may be only a fragment of its pathway. Arrows are two-way because the pipeline did not curate directions.

1. reduced ferredoxin:acetylene oxidoreductase (ATP-hydrolysing) (MNXR10316_i), EC 1.18.6.1
   2 H(+) + reduced ferredoxin + H2O + ATP + acetylene ⇌ oxidized ferredoxin + ADP + phosphate + ethene  (intracellular)
   Genes: Ppha_1949 or Ppha_1952 or Ppha_1953